RBA model of The Consensus Genome-Scale Metabolic Model of Yeast (SchubertP/DeleteriousGenes): Reactions with no subsystem (part 6 of 84)
Organism: Saccharomyces cerevisiae S288C
5178 reactions and 1384 genes.

reaction | equation | compartment | EC | gene rule | PMID
V_EC_r_2853_iso1: r_2853_iso1_enzyme concentration (µmol) | macromolecule YBR097W (P22219) [vacuole] + macromolecule YBR128C (P38270) [vacuole] + 2 macromolecule YLR211C (Q05789) [vacuole] + macromolecule YLR240W (P22543) [vacuole] + macromolecule YPL120W (Q02948) [vacuole] + 33.3 fwd efficiency r_2853_iso1_enzyme [cytoplasm] → 3.682 compartment density for v [vacuole] + 3.682 compartment density for cell [cell] | several | - | VPS15 and ATG14 and ATG38 and VPS34 and VPS30 | -
V_EC_r_2853_iso3: r_2853_iso3_enzyme concentration (µmol) | macromolecule YBR097W (P22219) [vacuole] + macromolecule YLR240W (P22543) [vacuole] + macromolecule YLR360W (Q05919) [vacuole] + macromolecule YPL120W (Q02948) [vacuole] + 33.3 fwd efficiency r_2853_iso3_enzyme [cytoplasm] → 3.325 compartment density for v [vacuole] + 3.325 compartment density for cell [cell] | several | - | VPS15 and VPS34 and VPS38 and VPS30 | -
V_EC_r_2857_iso1: r_2857_iso1_enzyme concentration (µmol) | macromolecule YBR097W (P22219) [vacuole] + macromolecule YBR128C (P38270) [vacuole] + 2 macromolecule YLR211C (Q05789) [vacuole] + macromolecule YLR240W (P22543) [vacuole] + macromolecule YPL120W (Q02948) [vacuole] + 33.3 fwd efficiency r_2857_iso1_enzyme [cytoplasm] → 3.682 compartment density for v [vacuole] + 3.682 compartment density for cell [cell] | several | - | VPS15 and ATG14 and ATG38 and VPS34 and VPS30 | -
V_EC_r_2852_iso3: r_2852_iso3_enzyme concentration (µmol) | macromolecule YBR097W (P22219) [vacuole] + macromolecule YLR240W (P22543) [vacuole] + macromolecule YLR360W (Q05919) [vacuole] + macromolecule YPL120W (Q02948) [vacuole] + 33.3 fwd efficiency r_2852_iso3_enzyme [cytoplasm] → 3.325 compartment density for v [vacuole] + 3.325 compartment density for cell [cell] | several | - | VPS15 and VPS34 and VPS38 and VPS30 | -
V_EC_r_2855_iso1: r_2855_iso1_enzyme concentration (µmol) | macromolecule YBR097W (P22219) [vacuole] + macromolecule YBR128C (P38270) [vacuole] + 2 macromolecule YLR211C (Q05789) [vacuole] + macromolecule YLR240W (P22543) [vacuole] + macromolecule YPL120W (Q02948) [vacuole] + 33.3 fwd efficiency r_2855_iso1_enzyme [cytoplasm] → 3.682 compartment density for v [vacuole] + 3.682 compartment density for cell [cell] | several | - | VPS15 and ATG14 and ATG38 and VPS34 and VPS30 | -
PROD_YBR104W: production reaction for YBR104W (µmol) | 0.018 Ala-tRNA(Ala) [cytoplasm] + 0.658 GTP [cytoplasm] + 1.316 H2O [cytoplasm] + 0.004 Cys-tRNA(Cys) [cytoplasm] + 0.011 Asp-tRNA(Asp) [cytoplasm] + 0.018 Glu-tRNA(Glu) [cytoplasm] + 0.02 Phe-tRNA(Phe) [cytoplasm] + 0.03 Gly-tRNA(Gly) [cytoplasm] + 0.001 His-tRNA(His) [cytoplasm] + 0.016 Ile-tRNA(Ile) [cytoplasm] + 0.02 Lys-tRNA(Lys) [cytoplasm] + 0.035 Leu-tRNA(Leu) [cytoplasm] + 0.008 Met-tRNA(Met) [cytoplasm] + 0.016 Asn-tRNA(Asn) [cytoplasm] + 0.016 Pro-tRNA(Pro) [cytoplasm] + 0.015 Gln-tRNA(Gln) [cytoplasm] + 0.018 Arg-tRNA(Arg) [cytoplasm] + 0.018 Ser-tRNA(Ser) [cytoplasm] + 0.027 Thr-tRNA(Thr) [cytoplasm] + 0.025 Val-tRNA(Val) [cytoplasm] + 0.003 Trp-tRNA(Trp) [cytoplasm] + 0.01 Tyr-tRNA(Tyr) [cytoplasm] + 0.658 ATP [cytoplasm] + 0.329 ATP [mitochondrion] + 0.329 H2O [mitochondrion] → 0.018 tRNA(Ala) [cytoplasm] + 0.658 GDP [cytoplasm] + 1.316 phosphate [cytoplasm] + 1.645 H+ [cytoplasm] + 0.004 tRNA(Cys) [cytoplasm] + 0.011 tRNA(Asp) [cytoplasm] + 0.018 tRNA(Glu) [cytoplasm] + 0.02 tRNA(Phe) [cytoplasm] + 0.03 tRNA(Gly) [cytoplasm] + 0.001 tRNA(His) [cytoplasm] + 0.016 tRNA(Ile) [cytoplasm] + 0.02 tRNA(Lys) [cytoplasm] + 0.035 tRNA(Leu) [cytoplasm] + 0.008 tRNA(Met) [cytoplasm] + 0.016 tRNA(Asn) [cytoplasm] + 0.016 tRNA(Pro) [cytoplasm] + 0.015 tRNA(Gln) [cytoplasm] + 0.018 tRNA(Arg) [cytoplasm] + 0.018 tRNA(Ser) [cytoplasm] + 0.027 tRNA(Thr) [cytoplasm] + 0.025 tRNA(Val) [cytoplasm] + 0.003 tRNA(Trp) [cytoplasm] + 0.01 tRNA(Tyr) [cytoplasm] + 0.329 capacity pm_translation [cytoplasm] + 0.658 ADP [cytoplasm] + 0.01645 capacity pm_folding [cytoplasm] + 0.01645 capacity pm_tom_translocation [cytoplasm] + 0.329 ADP [mitochondrion] + 0.329 phosphate [mitochondrion] + 0.329 H+ [mitochondrion] + 0.01645 capacity pm_tim22_translocation [cytoplasm] + macromolecule YBR104W (P38087) [mitochondrial membrane] | several | - | - | -
V_EC_GLUtm_iso1: GLUtm_iso1_enzyme concentration (µmol) | macromolecule YBR104W (P38087) [mitochondrial membrane] + 351.893 fwd efficiency GLUtm_iso1_enzyme [cytoplasm] → 0.329 compartment density for mm [mitochondrial membrane] + 0.329 compartment density for cell [cell] | several | - | YMC2 | -
PROD_YBR110W: production reaction for YBR110W (µmol) | 0.017 Ala-tRNA(Ala) + 0.898 GTP + 1.347 H2O + 0.007 Cys-tRNA(Cys) + 0.025 Asp-tRNA(Asp) + 0.02 Glu-tRNA(Glu) + 0.022 Phe-tRNA(Phe) + 0.022 Gly-tRNA(Gly) + 0.011 His-tRNA(His) + 0.04 Ile-tRNA(Ile) + 0.038 Lys-tRNA(Lys) + 0.058 Leu-tRNA(Leu) + 0.012 Met-tRNA(Met) + 0.016 Asn-tRNA(Asn) + 0.021 Pro-tRNA(Pro) + 0.015 Gln-tRNA(Gln) + 0.016 Arg-tRNA(Arg) + 0.031 Ser-tRNA(Ser) + 0.017 Thr-tRNA(Thr) + 0.029 Val-tRNA(Val) + 0.008 Trp-tRNA(Trp) + 0.024 Tyr-tRNA(Tyr) + 0.449 ATP → 0.017 tRNA(Ala) + 0.898 GDP + 1.347 phosphate + 1.796 H+ + 0.007 tRNA(Cys) + 0.025 tRNA(Asp) + 0.02 tRNA(Glu) + 0.022 tRNA(Phe) + 0.022 tRNA(Gly) + 0.011 tRNA(His) + 0.04 tRNA(Ile) + 0.038 tRNA(Lys) + 0.058 tRNA(Leu) + 0.012 tRNA(Met) + 0.016 tRNA(Asn) + 0.021 tRNA(Pro) + 0.015 tRNA(Gln) + 0.016 tRNA(Arg) + 0.031 tRNA(Ser) + 0.017 tRNA(Thr) + 0.029 tRNA(Val) + 0.008 tRNA(Trp) + 0.024 tRNA(Tyr) + 0.449 capacity pm_translation + 0.449 ADP + 0.02245 capacity pm_folding + macromolecule YBR110W (P16661) | cytoplasm | - | - | -
V_EC_NGLYCMT1: NGLYCMT1_enzyme concentration (µmol) | macromolecule YBR110W (P16661) [cytoplasm] + 1.24252 fwd efficiency NGLYCMT1_enzyme [cytoplasm] → 0.449 compartment density for c [cytoplasm] + 0.449 compartment density for cell [cell] | several | - | ALG1 | -
V_EC_r_0228: r_0228_enzyme concentration (µmol) | macromolecule YBR110W (P16661) [cytoplasm] + 7.938 fwd efficiency r_0228_enzyme [cytoplasm] → 0.449 compartment density for c [cytoplasm] + 0.449 compartment density for cell [cell] | several | - | ALG1 | -
PROD_YBR111C: production reaction for YBR111C (µmol) | 0.01 Ala-tRNA(Ala) + 0.462 GTP + 0.693 H2O + 0.004 Cys-tRNA(Cys) + 0.016 Asp-tRNA(Asp) + 0.019 Glu-tRNA(Glu) + 0.008 Phe-tRNA(Phe) + 0.016 Gly-tRNA(Gly) + 0.003 His-tRNA(His) + 0.018 Ile-tRNA(Ile) + 0.021 Lys-tRNA(Lys) + 0.019 Leu-tRNA(Leu) + 0.006 Met-tRNA(Met) + 0.009 Asn-tRNA(Asn) + 0.011 Pro-tRNA(Pro) + 0.01 Gln-tRNA(Gln) + 0.012 Arg-tRNA(Arg) + 0.012 Ser-tRNA(Ser) + 0.013 Thr-tRNA(Thr) + 0.017 Val-tRNA(Val) + 0.002 Trp-tRNA(Trp) + 0.005 Tyr-tRNA(Tyr) + 0.003 Mg(2+) + 0.231 ATP → 0.01 tRNA(Ala) + 0.462 GDP + 0.693 phosphate + 0.924 H+ + 0.004 tRNA(Cys) + 0.016 tRNA(Asp) + 0.019 tRNA(Glu) + 0.008 tRNA(Phe) + 0.016 tRNA(Gly) + 0.003 tRNA(His) + 0.018 tRNA(Ile) + 0.021 tRNA(Lys) + 0.019 tRNA(Leu) + 0.006 tRNA(Met) + 0.009 tRNA(Asn) + 0.011 tRNA(Pro) + 0.01 tRNA(Gln) + 0.012 tRNA(Arg) + 0.012 tRNA(Ser) + 0.013 tRNA(Thr) + 0.017 tRNA(Val) + 0.002 tRNA(Trp) + 0.005 tRNA(Tyr) + 0.231 capacity pm_translation + 0.231 ADP + 0.01155 capacity pm_folding + macromolecule YBR111C (Q01976) | cytoplasm | - | - | -
V_EC_r_4160: r_4160_enzyme concentration (µmol) | macromolecule YBR111C (Q01976) [cytoplasm] + 9.09 fwd efficiency r_4160_enzyme [cytoplasm] + 9.09 rev efficiency r_4160_enzyme [cytoplasm] → 0.231 compartment density for c [cytoplasm] + 0.231 compartment density for cell [cell] | several | - | YSA1 | -
PROD_YBR115C: production reaction for YBR115C (µmol) | 0.091 Ala-tRNA(Ala) + 2.784 GTP + 4.176 H2O + 0.014 Cys-tRNA(Cys) + 0.097 Asp-tRNA(Asp) + 0.075 Glu-tRNA(Glu) + 0.061 Phe-tRNA(Phe) + 0.09 Gly-tRNA(Gly) + 0.026 His-tRNA(His) + 0.081 Ile-tRNA(Ile) + 0.086 Lys-tRNA(Lys) + 0.142 Leu-tRNA(Leu) + 0.021 Met-tRNA(Met) + 0.08 Asn-tRNA(Asn) + 0.074 Pro-tRNA(Pro) + 0.042 Gln-tRNA(Gln) + 0.061 Arg-tRNA(Arg) + 0.095 Ser-tRNA(Ser) + 0.086 Thr-tRNA(Thr) + 0.101 Val-tRNA(Val) + 0.018 Trp-tRNA(Trp) + 0.051 Tyr-tRNA(Tyr) + 0.001 pantetheine 4'-phosphate + 1.392 ATP → 0.091 tRNA(Ala) + 2.784 GDP + 4.176 phosphate + 5.568 H+ + 0.014 tRNA(Cys) + 0.097 tRNA(Asp) + 0.075 tRNA(Glu) + 0.061 tRNA(Phe) + 0.09 tRNA(Gly) + 0.026 tRNA(His) + 0.081 tRNA(Ile) + 0.086 tRNA(Lys) + 0.142 tRNA(Leu) + 0.021 tRNA(Met) + 0.08 tRNA(Asn) + 0.074 tRNA(Pro) + 0.042 tRNA(Gln) + 0.061 tRNA(Arg) + 0.095 tRNA(Ser) + 0.086 tRNA(Thr) + 0.101 tRNA(Val) + 0.018 tRNA(Trp) + 0.051 tRNA(Tyr) + 1.392 capacity pm_translation + 1.392 ADP + 0.0696 capacity pm_folding + macromolecule YBR115C (P07702) | cytoplasm | - | - | -
V_EC_AASAD1: AASAD1_enzyme concentration (µmol) | macromolecule YBR115C (P07702) [cytoplasm] + 0.01 macromolecule YGL154C (P50113) [cytoplasm] + 38.1057 fwd efficiency AASAD1_enzyme [cytoplasm] → 1.39472 compartment density for c [cytoplasm] + 1.39472 compartment density for cell [cell] | several | - | LYS2 and LYS5 | -
PROD_YBR117C: production reaction for YBR117C (µmol) | 0.053 Ala-tRNA(Ala) + 1.362 GTP + 2.043 H2O + 0.003 Cys-tRNA(Cys) + 0.041 Asp-tRNA(Asp) + 0.041 Glu-tRNA(Glu) + 0.03 Phe-tRNA(Phe) + 0.061 Gly-tRNA(Gly) + 0.018 His-tRNA(His) + 0.035 Ile-tRNA(Ile) + 0.04 Lys-tRNA(Lys) + 0.057 Leu-tRNA(Leu) + 0.012 Met-tRNA(Met) + 0.026 Asn-tRNA(Asn) + 0.034 Pro-tRNA(Pro) + 0.027 Gln-tRNA(Gln) + 0.028 Arg-tRNA(Arg) + 0.059 Ser-tRNA(Ser) + 0.034 Thr-tRNA(Thr) + 0.044 Val-tRNA(Val) + 0.009 Trp-tRNA(Trp) + 0.029 Tyr-tRNA(Tyr) + 0.001 Mg(2+) + 0.001 TDP + 0.681 ATP → 0.053 tRNA(Ala) + 1.362 GDP + 2.043 phosphate + 2.724 H+ + 0.003 tRNA(Cys) + 0.041 tRNA(Asp) + 0.041 tRNA(Glu) + 0.03 tRNA(Phe) + 0.061 tRNA(Gly) + 0.018 tRNA(His) + 0.035 tRNA(Ile) + 0.04 tRNA(Lys) + 0.057 tRNA(Leu) + 0.012 tRNA(Met) + 0.026 tRNA(Asn) + 0.034 tRNA(Pro) + 0.027 tRNA(Gln) + 0.028 tRNA(Arg) + 0.059 tRNA(Ser) + 0.034 tRNA(Thr) + 0.044 tRNA(Val) + 0.009 tRNA(Trp) + 0.029 tRNA(Tyr) + 0.681 capacity pm_translation + 0.681 ADP + 0.03405 capacity pm_folding + macromolecule YBR117C (P33315) | cytoplasm | - | - | -
V_EC_TKT2_iso1: TKT2_iso1_enzyme concentration (µmol) | macromolecule YBR117C (P33315) [cytoplasm] + 52.5817 fwd efficiency TKT2_iso1_enzyme [cytoplasm] + 52.5817 rev efficiency TKT2_iso1_enzyme [cytoplasm] → 0.681 compartment density for c [cytoplasm] + 0.681 compartment density for cell [cell] | several | - | TKL2 | -
V_EC_TKT1_iso1: TKT1_iso1_enzyme concentration (µmol) | macromolecule YBR117C (P33315) [cytoplasm] + 26.5363 fwd efficiency TKT1_iso1_enzyme [cytoplasm] + 132.681 rev efficiency TKT1_iso1_enzyme [cytoplasm] → 0.681 compartment density for c [cytoplasm] + 0.681 compartment density for cell [cell] | several | - | TKL2 | -
PROD_YBR121C: production reaction for YBR121C (µmol) | 0.049 Ala-tRNA(Ala) + 1.38 GTP + 2.07 H2O + 0.006 Cys-tRNA(Cys) + 0.049 Asp-tRNA(Asp) + 0.061 Glu-tRNA(Glu) + 0.036 Phe-tRNA(Phe) + 0.041 Gly-tRNA(Gly) + 0.013 His-tRNA(His) + 0.04 Ile-tRNA(Ile) + 0.064 Lys-tRNA(Lys) + 0.056 Leu-tRNA(Leu) + 0.013 Met-tRNA(Met) + 0.024 Asn-tRNA(Asn) + 0.03 Pro-tRNA(Pro) + 0.017 Gln-tRNA(Gln) + 0.039 Arg-tRNA(Arg) + 0.043 Ser-tRNA(Ser) + 0.03 Thr-tRNA(Thr) + 0.053 Val-tRNA(Val) + 0.007 Trp-tRNA(Trp) + 0.019 Tyr-tRNA(Tyr) + 0.69 ATP → 0.049 tRNA(Ala) + 1.38 GDP + 2.07 phosphate + 2.76 H+ + 0.006 tRNA(Cys) + 0.049 tRNA(Asp) + 0.061 tRNA(Glu) + 0.036 tRNA(Phe) + 0.041 tRNA(Gly) + 0.013 tRNA(His) + 0.04 tRNA(Ile) + 0.064 tRNA(Lys) + 0.056 tRNA(Leu) + 0.013 tRNA(Met) + 0.024 tRNA(Asn) + 0.03 tRNA(Pro) + 0.017 tRNA(Gln) + 0.039 tRNA(Arg) + 0.043 tRNA(Ser) + 0.03 tRNA(Thr) + 0.053 tRNA(Val) + 0.007 tRNA(Trp) + 0.019 tRNA(Tyr) + 0.69 capacity pm_translation + 0.69 ADP + 0.0345 capacity pm_folding + macromolecule YBR121C (P38088) | cytoplasm | - | - | -
V_EC_GLYTRSm_iso1: GLYTRSm_iso1_enzyme concentration (µmol) | macromolecule YBR121C (P38088) [cytoplasm] + 15.1671 fwd efficiency GLYTRSm_iso1_enzyme [cytoplasm] → 0.69 compartment density for c [cytoplasm] + 0.69 compartment density for cell [cell] | several | - | GRS1 | -
V_EC_GLYTRS_iso1: GLYTRS_iso1_enzyme concentration (µmol) | macromolecule YBR121C (P38088) [cytoplasm] + 15.1671 fwd efficiency GLYTRS_iso1_enzyme [cytoplasm] → 0.69 compartment density for c [cytoplasm] + 0.69 compartment density for cell [cell] | several | - | GRS1 | -
PROD_YBR122C: production reaction for YBR122C (µmol) | 0.007 Ala-tRNA(Ala) [cytoplasm] + 0.354 GTP [cytoplasm] + 0.708 H2O [cytoplasm] + 0.013 Asp-tRNA(Asp) [cytoplasm] + 0.011 Glu-tRNA(Glu) [cytoplasm] + 0.006 Phe-tRNA(Phe) [cytoplasm] + 0.009 Gly-tRNA(Gly) [cytoplasm] + 0.001 His-tRNA(His) [cytoplasm] + 0.009 Ile-tRNA(Ile) [cytoplasm] + 0.021 Lys-tRNA(Lys) [cytoplasm] + 0.014 Leu-tRNA(Leu) [cytoplasm] + 0.003 Met-tRNA(Met) [cytoplasm] + 0.008 Asn-tRNA(Asn) [cytoplasm] + 0.008 Pro-tRNA(Pro) [cytoplasm] + 0.008 Gln-tRNA(Gln) [cytoplasm] + 0.013 Arg-tRNA(Arg) [cytoplasm] + 0.024 Ser-tRNA(Ser) [cytoplasm] + 0.007 Thr-tRNA(Thr) [cytoplasm] + 0.009 Val-tRNA(Val) [cytoplasm] + 0.001 Trp-tRNA(Trp) [cytoplasm] + 0.005 Tyr-tRNA(Tyr) [cytoplasm] + 0.354 ATP [cytoplasm] + 0.177 ATP [mitochondrion] + 0.177 H2O [mitochondrion] → 0.007 tRNA(Ala) [cytoplasm] + 0.354 GDP [cytoplasm] + 0.708 phosphate [cytoplasm] + 0.885 H+ [cytoplasm] + 0.013 tRNA(Asp) [cytoplasm] + 0.011 tRNA(Glu) [cytoplasm] + 0.006 tRNA(Phe) [cytoplasm] + 0.009 tRNA(Gly) [cytoplasm] + 0.001 tRNA(His) [cytoplasm] + 0.009 tRNA(Ile) [cytoplasm] + 0.021 tRNA(Lys) [cytoplasm] + 0.014 tRNA(Leu) [cytoplasm] + 0.003 tRNA(Met) [cytoplasm] + 0.008 tRNA(Asn) [cytoplasm] + 0.008 tRNA(Pro) [cytoplasm] + 0.008 tRNA(Gln) [cytoplasm] + 0.013 tRNA(Arg) [cytoplasm] + 0.024 tRNA(Ser) [cytoplasm] + 0.007 tRNA(Thr) [cytoplasm] + 0.009 tRNA(Val) [cytoplasm] + 0.001 tRNA(Trp) [cytoplasm] + 0.005 tRNA(Tyr) [cytoplasm] + 0.177 capacity pm_translation [cytoplasm] + 0.354 ADP [cytoplasm] + 0.00885 capacity pm_folding [cytoplasm] + 0.00885 capacity pm_tom_translocation [cytoplasm] + 0.177 ADP [mitochondrion] + 0.177 phosphate [mitochondrion] + 0.177 H+ [mitochondrion] + 0.00885 capacity pm_tim23_translocation [cytoplasm] + macromolecule YBR122C (P36531) [mitochondrion] | several | - | - | -
PROD_YBR126C: production reaction for YBR126C (µmol) | 0.023 Ala-tRNA(Ala) + 0.99 GTP + 1.485 H2O + 0.004 Cys-tRNA(Cys) + 0.024 Asp-tRNA(Asp) + 0.035 Glu-tRNA(Glu) + 0.024 Phe-tRNA(Phe) + 0.031 Gly-tRNA(Gly) + 0.015 His-tRNA(His) + 0.03 Ile-tRNA(Ile) + 0.032 Lys-tRNA(Lys) + 0.046 Leu-tRNA(Leu) + 0.008 Met-tRNA(Met) + 0.03 Asn-tRNA(Asn) + 0.019 Pro-tRNA(Pro) + 0.018 Gln-tRNA(Gln) + 0.015 Arg-tRNA(Arg) + 0.039 Ser-tRNA(Ser) + 0.026 Thr-tRNA(Thr) + 0.045 Val-tRNA(Val) + 0.01 Trp-tRNA(Trp) + 0.021 Tyr-tRNA(Tyr) + 0.495 ATP → 0.023 tRNA(Ala) + 0.99 GDP + 1.485 phosphate + 1.98 H+ + 0.004 tRNA(Cys) + 0.024 tRNA(Asp) + 0.035 tRNA(Glu) + 0.024 tRNA(Phe) + 0.031 tRNA(Gly) + 0.015 tRNA(His) + 0.03 tRNA(Ile) + 0.032 tRNA(Lys) + 0.046 tRNA(Leu) + 0.008 tRNA(Met) + 0.03 tRNA(Asn) + 0.019 tRNA(Pro) + 0.018 tRNA(Gln) + 0.015 tRNA(Arg) + 0.039 tRNA(Ser) + 0.026 tRNA(Thr) + 0.045 tRNA(Val) + 0.01 tRNA(Trp) + 0.021 tRNA(Tyr) + 0.495 capacity pm_translation + 0.495 ADP + 0.02475 capacity pm_folding + macromolecule YBR126C (Q00764) | cytoplasm | - | - | -
V_EC_TRE6PS_iso2: TRE6PS_iso2_enzyme concentration (µmol) | macromolecule YBR126C (Q00764) [cytoplasm] + macromolecule YDR074W (P31688) [cytoplasm] + macromolecule YMR261C (P38426) [cytoplasm] + 240.52 fwd efficiency TRE6PS_iso2_enzyme [cytoplasm] → 2.445 compartment density for c [cytoplasm] + 2.445 compartment density for cell [cell] | several | - | TPS1 and TPS2 and TPS3 | -
V_EC_TRE6PS_iso1: TRE6PS_iso1_enzyme concentration (µmol) | macromolecule YBR126C (Q00764) [cytoplasm] + macromolecule YDR074W (P31688) [cytoplasm] + macromolecule YML100W (P38427) [cytoplasm] + 216.468 fwd efficiency TRE6PS_iso1_enzyme [cytoplasm] → 2.489 compartment density for c [cytoplasm] + 2.489 compartment density for cell [cell] | several | - | TPS1 and TPS2 and TSL1 | -
V_EC_TRE6PP_iso2: TRE6PP_iso2_enzyme concentration (µmol) | macromolecule YBR126C (Q00764) [cytoplasm] + macromolecule YDR074W (P31688) [cytoplasm] + macromolecule YMR261C (P38426) [cytoplasm] + 240.52 fwd efficiency TRE6PP_iso2_enzyme [cytoplasm] → 2.445 compartment density for c [cytoplasm] + 2.445 compartment density for cell [cell] | several | - | TPS1 and TPS2 and TPS3 | -
V_EC_TRE6PP_iso1: TRE6PP_iso1_enzyme concentration (µmol) | macromolecule YBR126C (Q00764) [cytoplasm] + macromolecule YDR074W (P31688) [cytoplasm] + macromolecule YML100W (P38427) [cytoplasm] + 216.468 fwd efficiency TRE6PP_iso1_enzyme [cytoplasm] → 2.489 compartment density for c [cytoplasm] + 2.489 compartment density for cell [cell] | several | - | TPS1 and TPS2 and TSL1 | -
PROD_YBR127C: production reaction for YBR127C (µmol) | 0.036 Ala-tRNA(Ala) [cytoplasm] + 1.034 GTP [cytoplasm] + 1.551 H2O [cytoplasm] + 0.001 Cys-tRNA(Cys) [cytoplasm] + 0.036 Asp-tRNA(Asp) [cytoplasm] + 0.044 Glu-tRNA(Glu) [cytoplasm] + 0.02 Phe-tRNA(Phe) [cytoplasm] + 0.037 Gly-tRNA(Gly) [cytoplasm] + 0.007 His-tRNA(His) [cytoplasm] + 0.042 Ile-tRNA(Ile) [cytoplasm] + 0.026 Lys-tRNA(Lys) [cytoplasm] + 0.042 Leu-tRNA(Leu) [cytoplasm] + 0.012 Met-tRNA(Met) [cytoplasm] + 0.023 Asn-tRNA(Asn) [cytoplasm] + 0.027 Pro-tRNA(Pro) [cytoplasm] + 0.016 Gln-tRNA(Gln) [cytoplasm] + 0.033 Arg-tRNA(Arg) [cytoplasm] + 0.033 Ser-tRNA(Ser) [cytoplasm] + 0.031 Thr-tRNA(Thr) [cytoplasm] + 0.031 Val-tRNA(Val) [cytoplasm] + 0.001 Trp-tRNA(Trp) [cytoplasm] + 0.019 Tyr-tRNA(Tyr) [cytoplasm] + 0.517 ATP [cytoplasm] → 0.036 tRNA(Ala) [cytoplasm] + 1.034 GDP [cytoplasm] + 1.551 phosphate [cytoplasm] + 2.068 H+ [cytoplasm] + 0.001 tRNA(Cys) [cytoplasm] + 0.036 tRNA(Asp) [cytoplasm] + 0.044 tRNA(Glu) [cytoplasm] + 0.02 tRNA(Phe) [cytoplasm] + 0.037 tRNA(Gly) [cytoplasm] + 0.007 tRNA(His) [cytoplasm] + 0.042 tRNA(Ile) [cytoplasm] + 0.026 tRNA(Lys) [cytoplasm] + 0.042 tRNA(Leu) [cytoplasm] + 0.012 tRNA(Met) [cytoplasm] + 0.023 tRNA(Asn) [cytoplasm] + 0.027 tRNA(Pro) [cytoplasm] + 0.016 tRNA(Gln) [cytoplasm] + 0.033 tRNA(Arg) [cytoplasm] + 0.033 tRNA(Ser) [cytoplasm] + 0.031 tRNA(Thr) [cytoplasm] + 0.031 tRNA(Val) [cytoplasm] + 0.001 tRNA(Trp) [cytoplasm] + 0.019 tRNA(Tyr) [cytoplasm] + 0.517 capacity pm_translation [cytoplasm] + 0.517 ADP [cytoplasm] + 0.02585 capacity pm_folding [cytoplasm] + macromolecule YBR127C (P16140) [vacuole] | several | - | - | -
V_EC_VATPase_iso1: VATPase_iso1_enzyme concentration (µmol) | 3 macromolecule YBR127C (P16140) [vacuole] + macromolecule YCL005W-A (Q3E7B6) [vacuole] + 3 macromolecule YDL185W (P17255) [vacuole] + 4 macromolecule YEL027W (P25515) [vacuole] + macromolecule YEL051W (P32610) [vacuole] + macromolecule YGR020C (P39111) [vacuole] + macromolecule YHR026W (P23968) [vacuole] + 2 macromolecule YHR039C-A (P48836) [vacuole] + macromolecule YKL080W (P31412) [vacuole] + macromolecule YLR447C (P32366) [vacuole] + macromolecule YOR270C (P32563) [vacuole] + macromolecule YOR332W (P22203) [vacuole] + macromolecule YPL234C (P32842) [vacuole] + 2 macromolecule YPR036W (P41807) [vacuole] + 20.3536 fwd efficiency VATPase_iso1_enzyme [cytoplasm] → 9.222 compartment density for v [vacuole] + 9.222 compartment density for cell [cell] | several | - | VMA2 and VMA9 and VMA1 and VMA3 and VMA8 and VMA7 and VMA16 and VMA10 and VMA5 and VMA6 and VPH1 and VMA4 and VMA11 and VMA13 | -
V_EC_VATPaseg_iso1: VATPaseg_iso1_enzyme concentration (µmol) | 3 macromolecule YBR127C (P16140) [vacuole] + macromolecule YCL005W-A (Q3E7B6) [vacuole] + 3 macromolecule YDL185W (P17255) [vacuole] + 4 macromolecule YEL027W (P25515) [vacuole] + macromolecule YEL051W (P32610) [vacuole] + macromolecule YGR020C (P39111) [vacuole] + macromolecule YHR026W (P23968) [vacuole] + 2 macromolecule YHR039C-A (P48836) [vacuole] + macromolecule YKL080W (P31412) [vacuole] + macromolecule YLR447C (P32366) [vacuole] + macromolecule YMR054W (P37296) [Golgi] + macromolecule YOR332W (P22203) [vacuole] + macromolecule YPL234C (P32842) [vacuole] + 2 macromolecule YPR036W (P41807) [vacuole] + 45 fwd efficiency VATPaseg_iso1_enzyme [cytoplasm] → 8.382 compartment density for v [vacuole] + 9.272 compartment density for cell [cell] + 0.89 compartment density for g [Golgi] | several | - | VMA2 and VMA9 and VMA1 and VMA3 and VMA8 and VMA7 and VMA16 and VMA10 and VMA5 and VMA6 and STV1 and VMA4 and VMA11 and VMA13 | -
V_EC_VATPase_iso2: VATPase_iso2_enzyme concentration (µmol) | 3 macromolecule YBR127C (P16140) [vacuole] + macromolecule YCL005W-A (Q3E7B6) [vacuole] + 3 macromolecule YDL185W (P17255) [vacuole] + 4 macromolecule YEL027W (P25515) [vacuole] + macromolecule YEL051W (P32610) [vacuole] + macromolecule YGR020C (P39111) [vacuole] + macromolecule YHR026W (P23968) [vacuole] + 2 macromolecule YHR039C-A (P48836) [vacuole] + macromolecule YKL080W (P31412) [vacuole] + macromolecule YLR447C (P32366) [vacuole] + macromolecule YOR270C (P32563) [vacuole] + macromolecule YOR332W (P22203) [vacuole] + macromolecule YPL234C (P32842) [vacuole] + 2 macromolecule YPR036W (P41807) [vacuole] + macromolecule YPR170W-B (P0C5R9) [vacuole] + 18.3183 fwd efficiency VATPase_iso2_enzyme [cytoplasm] → 9.307 compartment density for v [vacuole] + 9.307 compartment density for cell [cell] | several | - | VMA2 and VMA9 and VMA1 and VMA3 and VMA8 and VMA7 and VMA16 and VMA10 and VMA5 and VMA6 and VPH1 and VMA4 and VMA11 and VMA13 and YPR170W-B | -
V_EC_VATPaseg_iso2: VATPaseg_iso2_enzyme concentration (µmol) | 3 macromolecule YBR127C (P16140) [vacuole] + macromolecule YCL005W-A (Q3E7B6) [vacuole] + 3 macromolecule YDL185W (P17255) [vacuole] + 4 macromolecule YEL027W (P25515) [vacuole] + macromolecule YEL051W (P32610) [vacuole] + macromolecule YGR020C (P39111) [vacuole] + macromolecule YHR026W (P23968) [vacuole] + 2 macromolecule YHR039C-A (P48836) [vacuole] + macromolecule YKL080W (P31412) [vacuole] + macromolecule YLR447C (P32366) [vacuole] + macromolecule YMR054W (P37296) [Golgi] + macromolecule YOR332W (P22203) [vacuole] + macromolecule YPL234C (P32842) [vacuole] + 2 macromolecule YPR036W (P41807) [vacuole] + macromolecule YPR170W-B (P0C5R9) [vacuole] + 45 fwd efficiency VATPaseg_iso2_enzyme [cytoplasm] → 8.467 compartment density for v [vacuole] + 9.357 compartment density for cell [cell] + 0.89 compartment density for g [Golgi] | several | - | VMA2 and VMA9 and VMA1 and VMA3 and VMA8 and VMA7 and VMA16 and VMA10 and VMA5 and VMA6 and STV1 and VMA4 and VMA11 and VMA13 and YPR170W-B | -
PROD_YBR128C: production reaction for YBR128C (µmol) | 0.011 Ala-tRNA(Ala) [cytoplasm] + 0.688 GTP [cytoplasm] + 1.032 H2O [cytoplasm] + 0.009 Cys-tRNA(Cys) [cytoplasm] + 0.02 Asp-tRNA(Asp) [cytoplasm] + 0.014 Glu-tRNA(Glu) [cytoplasm] + 0.011 Phe-tRNA(Phe) [cytoplasm] + 0.008 Gly-tRNA(Gly) [cytoplasm] + 0.01 His-tRNA(His) [cytoplasm] + 0.031 Ile-tRNA(Ile) [cytoplasm] + 0.031 Lys-tRNA(Lys) [cytoplasm] + 0.041 Leu-tRNA(Leu) [cytoplasm] + 0.015 Met-tRNA(Met) [cytoplasm] + 0.027 Asn-tRNA(Asn) [cytoplasm] + 0.017 Pro-tRNA(Pro) [cytoplasm] + 0.015 Gln-tRNA(Gln) [cytoplasm] + 0.018 Arg-tRNA(Arg) [cytoplasm] + 0.018 Ser-tRNA(Ser) [cytoplasm] + 0.011 Thr-tRNA(Thr) [cytoplasm] + 0.019 Val-tRNA(Val) [cytoplasm] + 0.005 Trp-tRNA(Trp) [cytoplasm] + 0.013 Tyr-tRNA(Tyr) [cytoplasm] + 0.344 ATP [cytoplasm] → 0.011 tRNA(Ala) [cytoplasm] + 0.688 GDP [cytoplasm] + 1.032 phosphate [cytoplasm] + 1.376 H+ [cytoplasm] + 0.009 tRNA(Cys) [cytoplasm] + 0.02 tRNA(Asp) [cytoplasm] + 0.014 tRNA(Glu) [cytoplasm] + 0.011 tRNA(Phe) [cytoplasm] + 0.008 tRNA(Gly) [cytoplasm] + 0.01 tRNA(His) [cytoplasm] + 0.031 tRNA(Ile) [cytoplasm] + 0.031 tRNA(Lys) [cytoplasm] + 0.041 tRNA(Leu) [cytoplasm] + 0.015 tRNA(Met) [cytoplasm] + 0.027 tRNA(Asn) [cytoplasm] + 0.017 tRNA(Pro) [cytoplasm] + 0.015 tRNA(Gln) [cytoplasm] + 0.018 tRNA(Arg) [cytoplasm] + 0.018 tRNA(Ser) [cytoplasm] + 0.011 tRNA(Thr) [cytoplasm] + 0.019 tRNA(Val) [cytoplasm] + 0.005 tRNA(Trp) [cytoplasm] + 0.013 tRNA(Tyr) [cytoplasm] + 0.344 capacity pm_translation [cytoplasm] + 0.344 ADP [cytoplasm] + 0.0172 capacity pm_folding [cytoplasm] + macromolecule YBR128C (P38270) [vacuole] | several | - | - | -
PROD_YBR132C: production reaction for YBR132C (µmol) | 0.042 Ala-tRNA(Ala) [cytoplasm] + 1.192 GTP [cytoplasm] + 4.172 H2O [cytoplasm] + 0.014 Cys-tRNA(Cys) [cytoplasm] + 0.025 Asp-tRNA(Asp) [cytoplasm] + 0.028 Glu-tRNA(Glu) [cytoplasm] + 0.042 Phe-tRNA(Phe) [cytoplasm] + 0.039 Gly-tRNA(Gly) [cytoplasm] + 0.011 His-tRNA(His) [cytoplasm] + 0.052 Ile-tRNA(Ile) [cytoplasm] + 0.028 Lys-tRNA(Lys) [cytoplasm] + 0.057 Leu-tRNA(Leu) [cytoplasm] + 0.011 Met-tRNA(Met) [cytoplasm] + 0.025 Asn-tRNA(Asn) [cytoplasm] + 0.026 Pro-tRNA(Pro) [cytoplasm] + 0.014 Gln-tRNA(Gln) [cytoplasm] + 0.024 Arg-tRNA(Arg) [cytoplasm] + 0.045 Ser-tRNA(Ser) [cytoplasm] + 0.029 Thr-tRNA(Thr) [cytoplasm] + 0.042 Val-tRNA(Val) [cytoplasm] + 0.011 Trp-tRNA(Trp) [cytoplasm] + 0.031 Tyr-tRNA(Tyr) [cytoplasm] + 2.98 ATP [cytoplasm] + 0.001 GPI anchored protein (1 short and 1 long chain FAs) [endoplasmic reticulum] + 0.002 protein N-glycosylated [cell envelope] → 0.042 tRNA(Ala) [cytoplasm] + 1.192 GDP [cytoplasm] + 4.172 phosphate [cytoplasm] + 4.768 H+ [cytoplasm] + 0.014 tRNA(Cys) [cytoplasm] + 0.025 tRNA(Asp) [cytoplasm] + 0.028 tRNA(Glu) [cytoplasm] + 0.042 tRNA(Phe) [cytoplasm] + 0.039 tRNA(Gly) [cytoplasm] + 0.011 tRNA(His) [cytoplasm] + 0.052 tRNA(Ile) [cytoplasm] + 0.028 tRNA(Lys) [cytoplasm] + 0.057 tRNA(Leu) [cytoplasm] + 0.011 tRNA(Met) [cytoplasm] + 0.025 tRNA(Asn) [cytoplasm] + 0.026 tRNA(Pro) [cytoplasm] + 0.014 tRNA(Gln) [cytoplasm] + 0.024 tRNA(Arg) [cytoplasm] + 0.045 tRNA(Ser) [cytoplasm] + 0.029 tRNA(Thr) [cytoplasm] + 0.042 tRNA(Val) [cytoplasm] + 0.011 tRNA(Trp) [cytoplasm] + 0.031 tRNA(Tyr) [cytoplasm] + 0.596 capacity pm_translation [cytoplasm] + 2.98 ADP [cytoplasm] + 0.0298 capacity pm_folding [cytoplasm] + 0.003 protein [endoplasmic reticulum] + 0.596 capacity pm_secretion [cytoplasm] + macromolecule YBR132C (P38090) [cell envelope] | several | - | - | -
V_EC_CRNt: CRNt_enzyme concentration (µmol) | macromolecule YBR132C (P38090) [cell envelope] + 45 rev efficiency CRNt_enzyme [cytoplasm] → 0.596 compartment density for ce [cell envelope] + 0.596 compartment density for cell [cell] | several | - | AGP2 | -
V_EC_SPMDt3i_iso1: SPMDt3i_iso1_enzyme concentration (µmol) | macromolecule YBR132C (P38090) [cell envelope] → 0.596 compartment density for ce [cell envelope] + 0.596 compartment density for cell [cell] | several | - | AGP2 | -
PROD_YBR145W: production reaction for YBR145W (µmol) | 0.031 Ala-tRNA(Ala) + 0.702 GTP + 1.053 H2O + 0.01 Cys-tRNA(Cys) + 0.015 Asp-tRNA(Asp) + 0.022 Glu-tRNA(Glu) + 0.013 Phe-tRNA(Phe) + 0.04 Gly-tRNA(Gly) + 0.01 His-tRNA(His) + 0.026 Ile-tRNA(Ile) + 0.022 Lys-tRNA(Lys) + 0.021 Leu-tRNA(Leu) + 0.005 Met-tRNA(Met) + 0.014 Asn-tRNA(Asn) + 0.016 Pro-tRNA(Pro) + 0.01 Gln-tRNA(Gln) + 0.009 Arg-tRNA(Arg) + 0.019 Ser-tRNA(Ser) + 0.015 Thr-tRNA(Thr) + 0.036 Val-tRNA(Val) + 0.005 Trp-tRNA(Trp) + 0.012 Tyr-tRNA(Tyr) + 0.002 Zn(2+) + 0.351 ATP → 0.031 tRNA(Ala) + 0.702 GDP + 1.053 phosphate + 1.404 H+ + 0.01 tRNA(Cys) + 0.015 tRNA(Asp) + 0.022 tRNA(Glu) + 0.013 tRNA(Phe) + 0.04 tRNA(Gly) + 0.01 tRNA(His) + 0.026 tRNA(Ile) + 0.022 tRNA(Lys) + 0.021 tRNA(Leu) + 0.005 tRNA(Met) + 0.014 tRNA(Asn) + 0.016 tRNA(Pro) + 0.01 tRNA(Gln) + 0.009 tRNA(Arg) + 0.019 tRNA(Ser) + 0.015 tRNA(Thr) + 0.036 tRNA(Val) + 0.005 tRNA(Trp) + 0.012 tRNA(Tyr) + 0.351 capacity pm_translation + 0.351 ADP + 0.01755 capacity pm_folding + macromolecule YBR145W (P38113) | cytoplasm | - | - | -
V_EC_ALCD25xi_iso1: ALCD25xi_iso1_enzyme concentration (µmol) | 2 macromolecule YBR145W (P38113) [cytoplasm] + 92.124 fwd efficiency ALCD25xi_iso1_enzyme [cytoplasm] → 0.702 compartment density for c [cytoplasm] + 0.702 compartment density for cell [cell] | several | - | ADH5 | -
V_EC_r_4661_iso1: r_4661_iso1_enzyme concentration (µmol) | 2 macromolecule YBR145W (P38113) [cytoplasm] + 510.516 fwd efficiency r_4661_iso1_enzyme [cytoplasm] → 0.702 compartment density for c [cytoplasm] + 0.702 compartment density for cell [cell] | several | - | ADH5 | -
V_EC_ALCD23xi_iso1: ALCD23xi_iso1_enzyme concentration (µmol) | 2 macromolecule YBR145W (P38113) [cytoplasm] + 510.516 fwd efficiency ALCD23xi_iso1_enzyme [cytoplasm] → 0.702 compartment density for c [cytoplasm] + 0.702 compartment density for cell [cell] | several | - | ADH5 | -
V_EC_r_4670_iso1: r_4670_iso1_enzyme concentration (µmol) | 2 macromolecule YBR145W (P38113) [cytoplasm] + 510.516 fwd efficiency r_4670_iso1_enzyme [cytoplasm] → 0.702 compartment density for c [cytoplasm] + 0.702 compartment density for cell [cell] | several | - | ADH5 | -
V_EC_ALCD2ir_iso1: ALCD2ir_iso1_enzyme concentration (µmol) | 2 macromolecule YBR145W (P38113) [cytoplasm] + 52.2203 fwd efficiency ALCD2ir_iso1_enzyme [cytoplasm] → 0.702 compartment density for c [cytoplasm] + 0.702 compartment density for cell [cell] | several | - | ADH5 | -
V_EC_ALCD24xi_iso1: ALCD24xi_iso1_enzyme concentration (µmol) | 2 macromolecule YBR145W (P38113) [cytoplasm] + 117.324 fwd efficiency ALCD24xi_iso1_enzyme [cytoplasm] → 0.702 compartment density for c [cytoplasm] + 0.702 compartment density for cell [cell] | several | - | ADH5 | -
V_EC_ALCD26xi_iso1: ALCD26xi_iso1_enzyme concentration (µmol) | 2 macromolecule YBR145W (P38113) [cytoplasm] + 103.716 fwd efficiency ALCD26xi_iso1_enzyme [cytoplasm] → 0.702 compartment density for c [cytoplasm] + 0.702 compartment density for cell [cell] | several | - | ADH5 | -
V_EC_r_4652_iso1: r_4652_iso1_enzyme concentration (µmol) | 2 macromolecule YBR145W (P38113) [cytoplasm] + 114.768 fwd efficiency r_4652_iso1_enzyme [cytoplasm] → 0.702 compartment density for c [cytoplasm] + 0.702 compartment density for cell [cell] | several | - | ADH5 | -
V_EC_ALCD22xi_iso1: ALCD22xi_iso1_enzyme concentration (µmol) | 2 macromolecule YBR145W (P38113) [cytoplasm] + 510.516 fwd efficiency ALCD22xi_iso1_enzyme [cytoplasm] → 0.702 compartment density for c [cytoplasm] + 0.702 compartment density for cell [cell] | several | - | ADH5 | -
PROD_YBR146W: production reaction for YBR146W (µmol) | 0.018 Ala-tRNA(Ala) [cytoplasm] + 0.556 GTP [cytoplasm] + 1.112 H2O [cytoplasm] + 0.009 Asp-tRNA(Asp) [cytoplasm] + 0.014 Glu-tRNA(Glu) [cytoplasm] + 0.01 Phe-tRNA(Phe) [cytoplasm] + 0.015 Gly-tRNA(Gly) [cytoplasm] + 0.005 His-tRNA(His) [cytoplasm] + 0.017 Ile-tRNA(Ile) [cytoplasm] + 0.028 Lys-tRNA(Lys) [cytoplasm] + 0.028 Leu-tRNA(Leu) [cytoplasm] + 0.009 Met-tRNA(Met) [cytoplasm] + 0.015 Asn-tRNA(Asn) [cytoplasm] + 0.014 Pro-tRNA(Pro) [cytoplasm] + 0.011 Gln-tRNA(Gln) [cytoplasm] + 0.022 Arg-tRNA(Arg) [cytoplasm] + 0.019 Ser-tRNA(Ser) [cytoplasm] + 0.017 Thr-tRNA(Thr) [cytoplasm] + 0.013 Val-tRNA(Val) [cytoplasm] + 0.002 Trp-tRNA(Trp) [cytoplasm] + 0.012 Tyr-tRNA(Tyr) [cytoplasm] + 0.556 ATP [cytoplasm] + 0.278 ATP [mitochondrion] + 0.278 H2O [mitochondrion] → 0.018 tRNA(Ala) [cytoplasm] + 0.556 GDP [cytoplasm] + 1.112 phosphate [cytoplasm] + 1.39 H+ [cytoplasm] + 0.009 tRNA(Asp) [cytoplasm] + 0.014 tRNA(Glu) [cytoplasm] + 0.01 tRNA(Phe) [cytoplasm] + 0.015 tRNA(Gly) [cytoplasm] + 0.005 tRNA(His) [cytoplasm] + 0.017 tRNA(Ile) [cytoplasm] + 0.028 tRNA(Lys) [cytoplasm] + 0.028 tRNA(Leu) [cytoplasm] + 0.009 tRNA(Met) [cytoplasm] + 0.015 tRNA(Asn) [cytoplasm] + 0.014 tRNA(Pro) [cytoplasm] + 0.011 tRNA(Gln) [cytoplasm] + 0.022 tRNA(Arg) [cytoplasm] + 0.019 tRNA(Ser) [cytoplasm] + 0.017 tRNA(Thr) [cytoplasm] + 0.013 tRNA(Val) [cytoplasm] + 0.002 tRNA(Trp) [cytoplasm] + 0.012 tRNA(Tyr) [cytoplasm] + 0.278 capacity pm_translation [cytoplasm] + 0.556 ADP [cytoplasm] + 0.0139 capacity pm_folding [cytoplasm] + 0.0139 capacity pm_tom_translocation [cytoplasm] + 0.278 ADP [mitochondrion] + 0.278 phosphate [mitochondrion] + 0.278 H+ [mitochondrion] + 0.0139 capacity pm_tim23_translocation [cytoplasm] + macromolecule YBR146W (P38120) [mitochondrion] | several | - | - | -
PROD_YBR147W: production reaction for YBR147W (µmol) | 0.016 Ala-tRNA(Ala) [cytoplasm] + 0.592 GTP [cytoplasm] + 1.184 H2O [cytoplasm] + 0.006 Cys-tRNA(Cys) [cytoplasm] + 0.01 Asp-tRNA(Asp) [cytoplasm] + 0.016 Glu-tRNA(Glu) [cytoplasm] + 0.019 Phe-tRNA(Phe) [cytoplasm] + 0.016 Gly-tRNA(Gly) [cytoplasm] + 0.001 His-tRNA(His) [cytoplasm] + 0.033 Ile-tRNA(Ile) [cytoplasm] + 0.016 Lys-tRNA(Lys) [cytoplasm] + 0.042 Leu-tRNA(Leu) [cytoplasm] + 0.008 Met-tRNA(Met) [cytoplasm] + 0.016 Asn-tRNA(Asn) [cytoplasm] + 0.014 Pro-tRNA(Pro) [cytoplasm] + 0.011 Gln-tRNA(Gln) [cytoplasm] + 0.007 Arg-tRNA(Arg) [cytoplasm] + 0.023 Ser-tRNA(Ser) [cytoplasm] + 0.007 Thr-tRNA(Thr) [cytoplasm] + 0.018 Val-tRNA(Val) [cytoplasm] + 0.005 Trp-tRNA(Trp) [cytoplasm] + 0.012 Tyr-tRNA(Tyr) [cytoplasm] + 0.592 ATP [cytoplasm] + 0.296 ATP [mitochondrion] + 0.296 H2O [mitochondrion] → 0.016 tRNA(Ala) [cytoplasm] + 0.592 GDP [cytoplasm] + 1.184 phosphate [cytoplasm] + 1.48 H+ [cytoplasm] + 0.006 tRNA(Cys) [cytoplasm] + 0.01 tRNA(Asp) [cytoplasm] + 0.016 tRNA(Glu) [cytoplasm] + 0.019 tRNA(Phe) [cytoplasm] + 0.016 tRNA(Gly) [cytoplasm] + 0.001 tRNA(His) [cytoplasm] + 0.033 tRNA(Ile) [cytoplasm] + 0.016 tRNA(Lys) [cytoplasm] + 0.042 tRNA(Leu) [cytoplasm] + 0.008 tRNA(Met) [cytoplasm] + 0.016 tRNA(Asn) [cytoplasm] + 0.014 tRNA(Pro) [cytoplasm] + 0.011 tRNA(Gln) [cytoplasm] + 0.007 tRNA(Arg) [cytoplasm] + 0.023 tRNA(Ser) [cytoplasm] + 0.007 tRNA(Thr) [cytoplasm] + 0.018 tRNA(Val) [cytoplasm] + 0.005 tRNA(Trp) [cytoplasm] + 0.012 tRNA(Tyr) [cytoplasm] + 0.296 capacity pm_translation [cytoplasm] + 0.592 ADP [cytoplasm] + 0.0148 capacity pm_folding [cytoplasm] + 0.0148 capacity pm_tom_translocation [cytoplasm] + 0.296 ADP [mitochondrion] + 0.296 phosphate [mitochondrion] + 0.296 H+ [mitochondrion] + 0.0148 capacity pm_tim22_translocation [cytoplasm] + macromolecule YBR147W (P38279) [mitochondrial membrane] | several | - | - | -
V_EC_tx_his__L_v2c_iso1: tx_his__L_v2c_iso1_enzyme concentration (µmol) | macromolecule YBR147W (P38279) [mitochondrial membrane] + 45 fwd efficiency tx_his__L_v2c_iso1_enzyme [cytoplasm] + 45 rev efficiency tx_his__L_v2c_iso1_enzyme [cytoplasm] → 0.296 compartment density for mm [mitochondrial membrane] + 0.296 compartment density for cell [cell] | several | - | RTC2 | -
V_EC_LYStm_iso1: LYStm_iso1_enzyme concentration (µmol) | macromolecule YBR147W (P38279) [mitochondrial membrane] + 45 fwd efficiency LYStm_iso1_enzyme [cytoplasm] → 0.296 compartment density for mm [mitochondrial membrane] + 0.296 compartment density for cell [cell] | several | - | RTC2 | -
V_EC_ARGt2m_iso1: ARGt2m_iso1_enzyme concentration (µmol) | macromolecule YBR147W (P38279) [mitochondrial membrane] + 45 fwd efficiency ARGt2m_iso1_enzyme [cytoplasm] → 0.296 compartment density for mm [mitochondrial membrane] + 0.296 compartment density for cell [cell] | several | - | RTC2 | -
V_EC_tx_lys__L_v2c_iso1: tx_lys__L_v2c_iso1_enzyme concentration (µmol) | macromolecule YBR147W (P38279) [mitochondrial membrane] + 45 fwd efficiency tx_lys__L_v2c_iso1_enzyme [cytoplasm] + 45 rev efficiency tx_lys__L_v2c_iso1_enzyme [cytoplasm] → 0.296 compartment density for mm [mitochondrial membrane] + 0.296 compartment density for cell [cell] | several | - | RTC2 | -
V_EC_tx_arg__L_v2c_iso1: tx_arg__L_v2c_iso1_enzyme concentration (µmol) | macromolecule YBR147W (P38279) [mitochondrial membrane] + 45 fwd efficiency tx_arg__L_v2c_iso1_enzyme [cytoplasm] + 45 rev efficiency tx_arg__L_v2c_iso1_enzyme [cytoplasm] → 0.296 compartment density for mm [mitochondrial membrane] + 0.296 compartment density for cell [cell] | several | - | RTC2 | -
PROD_YBR149W: production reaction for YBR149W (µmol) | 0.021 Ala-tRNA(Ala) + 0.688 GTP + 1.032 H2O + 0.003 Cys-tRNA(Cys) + 0.019 Asp-tRNA(Asp) + 0.029 Glu-tRNA(Glu) + 0.012 Phe-tRNA(Phe) + 0.019 Gly-tRNA(Gly) + 0.01 His-tRNA(His) + 0.024 Ile-tRNA(Ile) + 0.026 Lys-tRNA(Lys) + 0.04 Leu-tRNA(Leu) + 0.005 Met-tRNA(Met) + 0.017 Asn-tRNA(Asn) + 0.021 Pro-tRNA(Pro) + 0.007 Gln-tRNA(Gln) + 0.013 Arg-tRNA(Arg) + 0.02 Ser-tRNA(Ser) + 0.019 Thr-tRNA(Thr) + 0.021 Val-tRNA(Val) + 0.004 Trp-tRNA(Trp) + 0.014 Tyr-tRNA(Tyr) + 0.344 ATP → 0.021 tRNA(Ala) + 0.688 GDP + 1.032 phosphate + 1.376 H+ + 0.003 tRNA(Cys) + 0.019 tRNA(Asp) + 0.029 tRNA(Glu) + 0.012 tRNA(Phe) + 0.019 tRNA(Gly) + 0.01 tRNA(His) + 0.024 tRNA(Ile) + 0.026 tRNA(Lys) + 0.04 tRNA(Leu) + 0.005 tRNA(Met) + 0.017 tRNA(Asn) + 0.021 tRNA(Pro) + 0.007 tRNA(Gln) + 0.013 tRNA(Arg) + 0.02 tRNA(Ser) + 0.019 tRNA(Thr) + 0.021 tRNA(Val) + 0.004 tRNA(Trp) + 0.014 tRNA(Tyr) + 0.344 capacity pm_translation + 0.344 ADP + 0.0172 capacity pm_folding + macromolecule YBR149W (P38115) | cytoplasm | - | - | -
V_EC_ARAB1D2: ARAB1D2_enzyme concentration (µmol) | 2 macromolecule YBR149W (P38115) [cytoplasm] + 23.292 fwd efficiency ARAB1D2_enzyme [cytoplasm] → 0.688 compartment density for c [cytoplasm] + 0.688 compartment density for cell [cell] | several | - | ARA1 | -
PROD_YBR153W: production reaction for YBR153W (µmol) | 0.01 Ala-tRNA(Ala) + 0.488 GTP + 0.732 H2O + 0.004 Cys-tRNA(Cys) + 0.015 Asp-tRNA(Asp) + 0.011 Glu-tRNA(Glu) + 0.007 Phe-tRNA(Phe) + 0.016 Gly-tRNA(Gly) + 0.006 His-tRNA(His) + 0.02 Ile-tRNA(Ile) + 0.014 Lys-tRNA(Lys) + 0.023 Leu-tRNA(Leu) + 0.005 Met-tRNA(Met) + 0.012 Asn-tRNA(Asn) + 0.017 Pro-tRNA(Pro) + 0.01 Gln-tRNA(Gln) + 0.01 Arg-tRNA(Arg) + 0.016 Ser-tRNA(Ser) + 0.02 Thr-tRNA(Thr) + 0.019 Val-tRNA(Val) + 0.005 Trp-tRNA(Trp) + 0.004 Tyr-tRNA(Tyr) + 0.244 ATP → 0.01 tRNA(Ala) + 0.488 GDP + 0.732 phosphate + 0.976 H+ + 0.004 tRNA(Cys) + 0.015 tRNA(Asp) + 0.011 tRNA(Glu) + 0.007 tRNA(Phe) + 0.016 tRNA(Gly) + 0.006 tRNA(His) + 0.02 tRNA(Ile) + 0.014 tRNA(Lys) + 0.023 tRNA(Leu) + 0.005 tRNA(Met) + 0.012 tRNA(Asn) + 0.017 tRNA(Pro) + 0.01 tRNA(Gln) + 0.01 tRNA(Arg) + 0.016 tRNA(Ser) + 0.02 tRNA(Thr) + 0.019 tRNA(Val) + 0.005 tRNA(Trp) + 0.004 tRNA(Tyr) + 0.244 capacity pm_translation + 0.244 ADP + 0.0122 capacity pm_folding + macromolecule YBR153W (P33312) | cytoplasm | - | - | -